Vancomycin resistance - Francisella philomiragia O#319-036
KEGG pathway fpm01502
Organism: Francisella philomiragia O#319-036 (Prokaryotes > Bacteria > other Gammaproteobacteria > Francisella)
The steps and any description are KEGG's general ones. This genome's genes are matched to them by orthology.
Class: Human Diseases > Drug resistance: antimicrobial

[Genes]
* LA56_1507: D-alanine--D-alanine ligase family protein [K01921; EC 6.3.2.4]
* alr (LA56_179): alanine racemase [K01775; EC 5.1.1.1]
* alr (LA56_1665): alanine racemase [K01775; EC 5.1.1.1]
* murF (LA56_2): UDP-N-acetylmuramoyl-tripeptide--D-alanyl-D-alanine ligase family protein [K01929; EC 6.3.2.10]
* mraY (LA56_18): phospho-N-acetylmuramoyl-pentapeptide-transferase [K01000; EC 2.7.8.13]
* murG (LA56_196): undecaprenyldiphospho-muramoylpentapeptide beta-N-acetylglucosaminyltransferase [K02563; EC 2.4.1.227]
* LA56_532: D-alanyl-D-alanine carboxypeptidase family protein [K07260; EC 3.4.17.14]
